Pathway: Pyruvate metabolism - Acidithiobacillus ferrooxidans ATCC 23270
KEGG pathway afr00620
Organism: Acidithiobacillus ferrooxidans ATCC 23270 (Prokaryotes > Bacteria > other Pseudomonadota > Acidithiobacillus)
Derived from the reference map by orthology, which does not show that the pathway is active here.
Class: Metabolism > Carbohydrate metabolism

Pyruvate oxidation, pyruvate => acetyl-CoA (module M00307, complete in this genome):
(1) Pyruvate + Thiamin diphosphate => 2-(alpha-Hydroxyethyl)thiamine diphosphate. Pyruvate + Thiamin diphosphate <=> 2-(alpha-Hydroxyethyl)thiamine diphosphate + CO2 (R00014, EC 1.2.4.1). Catalysed by pyruvate dehydrogenase E1 component subunit alpha: AFE_1813, pdhA (AFE_3070); pyruvate dehydrogenase E1 component subunit beta: AFE_1812, pdhB (AFE_3069).
(2) 2-(alpha-Hydroxyethyl)thiamine diphosphate + Enzyme N6-(lipoyl)lysine <=> [Dihydrolipoyllysine-residue acetyltransferase] S-acetyldihydrolipoyllysine + Thiamin diphosphate (R03270, EC 1.2.4.1). Catalysed by pyruvate dehydrogenase E1 component subunit alpha: AFE_1813, pdhA; pyruvate dehydrogenase E1 component subunit beta: AFE_1812, pdhB.
(3) [Dihydrolipoyllysine-residue acetyltransferase] S-acetyldihydrolipoyllysine <=> Acetyl-CoA + Enzyme N6-(dihydrolipoyl)lysine. Acetyl-CoA + Enzyme N6-(dihydrolipoyl)lysine <=> CoA + [Dihydrolipoyllysine-residue acetyltransferase] S-acetyldihydrolipoyllysine (R02569, EC 2.3.1.12). Catalysed by pyruvate dehydrogenase E2 component (dihydrolipoyllysine-residue acetyltransferase): AFE_1811.
- Alternative to steps 1-3: Pyruvate => Acetyl-CoA. Pyruvate + CoA + NAD+ <=> Acetyl-CoA + CO2 + NADH + H+ (R00209, EC 1.2.1.104). Catalysed by pyruvate dehydrogenase E1 component subunit alpha: AFE_1813, pdhA; pyruvate dehydrogenase E1 component subunit beta: AFE_1812, pdhB; dihydrolipoyl dehydrogenase: AFE_0958, AFE_1893, pdhC (AFE_3068); pyruvate dehydrogenase E2 component (dihydrolipoyllysine-residue acetyltransferase): AFE_1811.
(4) Enzyme N6-(dihydrolipoyl)lysine <=> Enzyme N6-(lipoyl)lysine. Enzyme N6-(dihydrolipoyl)lysine + NAD+ <=> Enzyme N6-(lipoyl)lysine + NADH + H+ (R07618, EC 1.8.1.4). Catalysed by dihydrolipoyl dehydrogenase: AFE_0958, AFE_1893, pdhC.

CAM (Crassulacean acid metabolism), dark (module M00168, complete in this genome):
(1) Phosphoenolpyruvate + CO2 => Oxaloacetate. Orthophosphate + Oxaloacetate <=> H2O + Phosphoenolpyruvate + CO2 (R00345, EC 4.1.1.31). Catalysed by phosphoenolpyruvate carboxylase: ppc (AFE_1883).
(2) Oxaloacetate <=> (S)-Malate. (S)-Malate + NAD+ <=> Oxaloacetate + NADH + H+ (R00342, EC 1.1.1.37). Catalysed by malate dehydrogenase: AFE_3000.

Further reactions:
- (S)-Malate <=> Pyruvate + CO2. (S)-Malate + NADP+ <=> Pyruvate + CO2 + NADPH + H+ (R00216, EC 1.1.1.40). Catalysed by malate dehydrogenase (oxaloacetate-decarboxylating)(NADP+): AFE_0660.
- Acetyl phosphate <=> Acetate. ATP + Acetate <=> ADP + Acetyl phosphate (R00315, EC 2.7.2.1). Catalysed by acetate kinase: ackA (AFE_1810).
- Pyruvate <=> Phosphoenolpyruvate. ATP + Pyruvate + H2O <=> AMP + Phosphoenolpyruvate + Orthophosphate (R00199, EC 2.7.9.2). Catalysed by pyruvate, water dikinase: ppsA (AFE_1816).
- Phosphoenolpyruvate => Pyruvate. ATP + Pyruvate <=> ADP + Phosphoenolpyruvate (R00200, EC 2.7.1.40). Catalysed by pyruvate kinase: AFE_0749, pyk (AFE_1801), pykA (AFE_3249).
- Acetate <=> Acetyl adenylate. ATP + Acetate <=> Diphosphate + Acetyl adenylate (R00316, EC 6.2.1.1). Catalysed by acetyl-CoA synthetase: acs (AFE_1969).
- Acetyl adenylate <=> Acetyl-CoA. Acetyl adenylate + CoA <=> AMP + Acetyl-CoA (R00236, EC 6.2.1.1). Catalysed by acetyl-CoA synthetase: acs.
- Acetyl-CoA => (R)-2-Hydroxybutane-1,2,4-tricarboxylate. Acetyl-CoA + H2O + 2-Oxoglutarate <=> (R)-2-Hydroxybutane-1,2,4-tricarboxylate + CoA (R00271, EC 2.3.3.14). Catalysed by homocitrate synthase NifV: nifV (AFE_1506).
- Acetyl-CoA => Malonyl-CoA. ATP + Acetyl-CoA + HCO3- <=> ADP + Orthophosphate + Malonyl-CoA (R00742, EC 6.4.1.2). Catalysed by acetyl-CoA carboxylase, biotin carboxylase subunit: accC (AFE_0195); acetyl-CoA carboxylase carboxyl transferase subunit alpha: accA (AFE_1462); acetyl-CoA carboxylase carboxyl transferase subunit beta: accD (AFE_2067); acetyl-CoA carboxylase biotin carboxyl carrier protein: accB (AFE_0196).
- Acetyl-CoA => alpha-Isopropylmalate. alpha-Isopropylmalate + CoA <=> Acetyl-CoA + 3-Methyl-2-oxobutanoic acid + H2O (R01213, EC 2.3.3.13). Catalysed by 2-isopropylmalate synthase: leuA-2 (AFE_1989), leuA-1 (AFE_2596).
- (R)-Lactate <=> Pyruvate. (R)-Lactate + NAD+ <=> Pyruvate + NADH + H+ (R00704, EC 1.1.1.28). Catalysed by D-lactate dehydrogenase: AFE_3161.
- Phosphoenolpyruvate => Pyruvate. Nucleoside triphosphate + Pyruvate <=> NDP + Phosphoenolpyruvate (R02320, EC 2.7.1.40). Catalysed by pyruvate kinase: AFE_0749, pyk, pykA.
- (S)-Malate <=> Fumarate. (S)-Malate <=> Fumarate + H2O (R01082, EC 4.2.1.2). Catalysed by fumarate hydratase, class II: fumC (AFE_2673).
- Ethanol <=> Acetaldehyde. Ethanol + NADP+ <=> Acetaldehyde + NADPH + H+ (R00746, EC 1.1.1.2). Catalysed by alcohol dehydrogenase (NADP+): AFE_0846.
- Acetaldehyde <=> Acetate. Acetaldehyde + NADP+ + H2O <=> Acetate + NADPH + H+ (R00711, EC 1.2.1.-). Catalysed by aldehyde dehydrogenase: AFE_1742, AFE_2131.
- Ethanol <=> Acetaldehyde. Ethanol + NAD+ <=> Acetaldehyde + NADH + H+ (R00754, EC 1.1.1.1). Catalysed by S-(hydroxymethyl)glutathione dehydrogenase / alcohol dehydrogenase: AFE_0697; alcohol dehydrogenase, propanol-preferring: AFE_2088.
- (R)-S-Lactoylglutathione => (R)-Lactate. (R)-S-Lactoylglutathione + H2O <=> Glutathione + (R)-Lactate (R01736, EC 3.1.2.6). Catalysed by hydroxyacylglutathione hydrolase: AFE_0397.
- (R)-S-Lactoylglutathione <=> Methylglyoxal. (R)-S-Lactoylglutathione <=> Glutathione + Methylglyoxal (R02530, EC 4.4.1.5). Catalysed by lactoylglutathione lyase: gloA (AFE_0402).

Modules complete in this genome:
- CAM (Crassulacean acid metabolism), dark (M00168)
- Pyruvate oxidation, pyruvate => acetyl-CoA (M00307)
